De Novo Triacylglycerol Biosynthesis TG(24:1(15Z)/24:1(15Z)/18:4(6Z,9Z,12Z,15Z)) (PW174430)

Organism: Rattus norvegicus
Category: Metabolic
Propagated by homology from PW024842

Summary:
A triglyceride (TG, triacylglycerol, TAG, or triacylglyceride) is an ester derived from glycerol and three fatty acids. Triglycerides are the main constituents of body fat in humans and other animals, as well as vegetable fat. They are also present in the blood to enable the bidirectional transference of adipose fat and blood glucose from the liver, and are a major component of human skin oils. (Wikipedia) De novo biosynthesis of triglycerides is also known as the phosphatidic acid pathway, and it is mainly associated with the liver and adipose tissue. All membrane-localized enzymes are coloured dark green in the image. First, dihydroxyacetone phosphate (or glycerone phosphate) from glycolysis is used by the cytosolic enzyme glycerol-3-phosphate dehydrogenase [NAD(+)] to synthesize sn-glycerol 3-phosphate. Second, the mitochondrial outer membrane enzyme glycerol-3-phosphate acyltransferase esterifies an acyl-group to the sn-1 position of sn-glycerol 3-phosphate to form 1-acyl-sn-glycerol 3-phosphate (lysophosphatidic acid or LPA). The next three steps are localized to the endoplasmic reticulum membrane. The enzyme 1-acyl-sn-glycerol-3-phosphate acyltransferase converts LPA into phosphatidic acid (1,2-diacyl-sn-glycerol 3-phosphate) by esterifying an acyl-group to the sn-2 position of the glycerol backbone. Next, magnesium-dependent phosphatidate phosphatase catalyzes the conversion of phosphatidic acid into diacylglycerol. Last, the enzyme diacylglycerol O-acyltransferase synthesizes triacylglycerol from diacylglycerol and a fatty acyl-CoA.

Proteins:
Glycerol-3-phosphate dehydrogenase [NAD(+)], cytoplasmic (Gpd1, Q5I0F4)

Metabolites:
Coenzyme A; DG(24:1(15Z)/24:1(15Z)/0:0); Dihydroxyacetone phosphate; Glycerol 3-phosphate; Hydrogen Ion; LysoPA(24:1(15Z)/0:0); NAD; NADH; Nervonoyl-CoA; PA(24:1(15Z)/24:1(15Z)); Phosphate; Stearidonoyl-CoA; TG(24:1(15Z)/24:1(15Z)/18:4(6Z,9Z,12Z,15Z)); Water

Reactions among these elements:
1. Dihydroxyacetone phosphate + NADH => Glycerol 3-phosphate + NAD; catalysed by Glycerol-3-phosphate dehydrogenase [NAD(+)], cytoplasmic
2. Nervonoyl-CoA + Glycerol 3-phosphate => Coenzyme A + LysoPA(24:1(15Z)/0:0); catalysed by Glycerol-3-phosphate acyltransferase (Gpat2)
3. LysoPA(24:1(15Z)/0:0) + Nervonoyl-CoA => Coenzyme A + PA(24:1(15Z)/24:1(15Z)); catalysed by 1-Acyl-sn-glycerol-3-phosphate acyltransferase
4. PA(24:1(15Z)/24:1(15Z)) + Water => DG(24:1(15Z)/24:1(15Z)/0:0) + Phosphate; catalysed by Phosphatidate phosphatase
5. DG(24:1(15Z)/24:1(15Z)/0:0) + Stearidonoyl-CoA => TG(24:1(15Z)/24:1(15Z)/18:4(6Z,9Z,12Z,15Z)) + Coenzyme A; catalysed by Diacylglycerol O-acyltransferase